Starch and sucrose metabolism in Mycobacterium leprae TN
Subsystem of KBase model GCF_000195855.1, a genome-scale metabolic model of Mycobacterium leprae TN. It holds 5 reactions and 3 genes.
The model file names no subsystems; reactions are grouped by the subsystem or pathway that their identifiers have in BiGG, VMH, KEGG or MetaCyc, so a group may be only a fragment of its pathway.

- ATP + Glucose-1-phosphate <-> PPi + ADPglucose in the cytosol. ATP:alpha-D-glucose-1-phosphate adenylyltransferase (EC 2.7.7.27), encoded by ML1069. KEGG R00948.
- Phosphate + Maltose <-> D-Glucose + beta-D-Glucose 1-phosphate in the cytosol. Maltose:phosphate 1-beta-D-glucosyltransferase (EC 2.4.1.8), encoded by ML0392. KEGG R06040.
- Phosphate + TRHL <-> D-Glucose + beta-D-Glucose 1-phosphate in the cytosol. alpha,alpha-Trehalose:orthophosphate beta-D-glucosyltransferase (EC 2.4.1.64), encoded by ML0392. KEGG R06053.
- D-Glucose + D-glucose-6-phosphate -> H2O + Trehalose 6-phosphate in the cytosol. alpha,alpha-Trehalose-6-phosphate phosphoglucohydrolase (EC 3.2.1.122, 3.2.1.93), no gene assigned. KEGG R06113.
- H2O + Trehalose 6-phosphate -> Phosphate + TRHL in the cytosol. Trehalose-6-phosphate phosphohydrolase (EC 3.1.3.12), encoded by ML0414. KEGG R06228.

Genes: ML1069, ML0392, ML0414